Cardiolipin Biosynthesis CL(i-12:0/15:0/20:0/24:0) (SMP0679460)

Organism: Rattus norvegicus
Category: Metabolite Pathway / Metabolic
Propagated by homology from SMP0232413

Summary
Cardiolipin (CL) is an important component of the inner mitochondrial membrane where it constitutes about 20% of the total lipid composition. It is essential for the optimal function of numerous enzymes that are involved in mitochondrial energy metabolism (Wikipedia). Cardiolipin biosynthesis occurs mainly in the mitochondria, but there also exists an alternative synthesis route for CDP-diacylglycerol that takes place in the endoplasmic reticulum. This second route may supplement this pathway. All membrane-localized enzymes are coloured dark green in the image. First, dihydroxyacetone phosphate (or glycerone phosphate) from glycolysis is used by the cytosolic enzyme glycerol-3-phosphate dehydrogenase [NAD(+)] to synthesize sn-glycerol 3-phosphate. Second, the mitochondrial outer membrane enzyme glycerol-3-phosphate acyltransferase esterifies an acyl-group to the sn-1 position of sn-glycerol 3-phosphate to form 1-acyl-sn-glycerol 3-phosphate (lysophosphatidic acid or LPA). Third, the enzyme 1-acyl-sn-glycerol-3-phosphate acyltransferase converts LPA into phosphatidic acid (PA or 1,2-diacyl-sn-glycerol 3-phosphate) by esterifying an acyl-group to the sn-2 position of the glycerol backbone. PA is then transferred to the inner mitochondrial membrane to continue cardiolipin synthesis. Fourth, magnesium-dependent phosphatidate cytidylyltransferase catalyzes the conversion of PA into CDP-diacylglycerol. Fifth, CDP-diacylglycerol--glycerol-3-phosphate 3-phosphatidyltransferase synthesizes phosphatidylglycerophosphate (PGP). Sixth, phosphatidylglycerophosphatase and protein-tyrosine phosphatase dephosphorylates PGP to form phosphatidylglycerol (PG). Last, cardiolipin synthase catalyzes the synthesis of cardiolipin by transferring a phosphatidyl group from a second CDP-diacylglycerol to PG. It requires a divalent metal cation cofactor.

References
PMID 15057822, PMID 22673903, PMID 15489334, PMID 15632090